One subsystem of ZS_bin_21_pep (JianfengLiu1/Biohydrogen_GEMs_iMeta), a genome-scale metabolic model of an organism or community that the file does not name: 8 reactions.
The model file names no subsystems; reactions are grouped by the subsystem or pathway that their identifiers have in BiGG, VMH, KEGG or MetaCyc, so a group may be only a fragment of its pathway.

1. Acyl CoA dehydrogenase  cis tetradec 7 enoyl CoA
   FAD + Tetradecenoyl-CoA (n-C14:1CoA) <-> FADH2 + Trans cis tetradeca 2 7 dienoyl CoA  (cytosol)

2. Stearoyl CoA desaturase  n C180CoA   n C181CoA, EC 1.14.19.1
   H+ + NADPH + O2 + Stearoyl-CoA (n-C18:0CoA) -> 2 H2O + NADP+ + Octadecenoyl-CoA (n-C18:1CoA)  (cytosol)
   MetaNetX MNXR97240

3. FAO11
   ATP + 8 CoA + 6 FAD + 7 H2O + Hexadecenoate (n-C16:1) + 7 NAD+ -> 8 Acetyl-CoA + AMP + 6 FADH2 + 7 H+ + 7 NADH + Diphosphate  (cytosol)
   MetaNetX MNXR99247

4. Fatty acid synthase  n C100, EC 2.3.1.85
   3 H+ + Malonyl CoA + 2 NADPH + Octanoate (n-C8:0) -> CO2 + CoA + Decanoate (n-C10:0) + H2O + 2 NADP+  (cytosol)
   MetaNetX MNXR99382

5. Fatty acid synthase  n C120, EC 2.3.1.85
   Decanoate (n-C10:0) + 3 H+ + Malonyl CoA + 2 NADPH -> CO2 + CoA + Dodecanoate (n-C12:0) + H2O + 2 NADP+  (cytosol)
   MetaNetX MNXR99386

6. Fatty acid synthase  n C140, EC 2.3.1.85
   Dodecanoate (n-C12:0) + 3 H+ + Malonyl CoA + 2 NADPH -> CO2 + CoA + H2O + 2 NADP+ + Tetradecanoate (n-C14:0)  (cytosol)
   MetaNetX MNXR99390

7. Fatty acid synthase  n C160, EC 2.3.1.85
   3 H+ + Malonyl CoA + 2 NADPH + Tetradecanoate (n-C14:0) -> CO2 + CoA + H2O + Hexadecanoate (n-C16:0) + 2 NADP+  (cytosol)
   MetaNetX MNXR99396

8. Fatty acid synthase  n C181
   4 H+ + Hexadecanoate (n-C16:0) + Malonyl CoA + 3 NADPH + O2 -> CO2 + CoA + 3 H2O + 3 NADP+ + Octadecenoate (n-C18:1)  (cytosol)
   MetaNetX MNXR99406

Subsystem: Fatty Acid Metabolism